One subsystem of Paracoccus_denitrificans (SergioBordel/ModelParacoccus), a genome-scale metabolic model of Paracoccus denitrificans: 3 reactions and 1 gene.
The model file names no subsystems; reactions are grouped by the subsystem or pathway that their identifiers have in BiGG, VMH, KEGG or MetaCyc, so a group may be only a fragment of its pathway.

reaction | equation | compartment | EC | gene rule | PMID
rxn07680 | NAD + 3-Hydroxy-OPC8-CoA <-> NADH + H+ + 3-Oxo-OPC8-CoA | cytosol_0 | 1.1.1.211, 1.1.1.35 | 6666666.653812.peg.203 or 6666666.653812.peg.203 | -
rxn07688 | NAD + 3-Hydroxy-OPC4-CoA <-> NADH + H+ + 3-Oxo-OPC4-CoA | cytosol_0 | 1.1.1.211, 1.1.1.35 | 6666666.653812.peg.203 or 6666666.653812.peg.203 | -
rxn07684 | NAD + 3-Hydroxy-OPC6-CoA <-> NADH + H+ + 3-Oxo-OPC6-CoA | cytosol_0 | 1.1.1.211, 1.1.1.35 | 6666666.653812.peg.203 or 6666666.653812.peg.203 | -

Subsystem: alpha-Linolenic acid metabolism